Path2Models BMID000000142803: Thiamine metabolism
Organism: Candidatus Kinetoplastibacterium desouzaii TCC079E
7 reactions and 5 genes.
The model assigns no subsystems; reactions are grouped by the KEGG pathway of their KEGG reaction, so a group may be only a fragment of its pathway. Arrows are two-way because the pipeline did not curate directions.

1. L-cysteine:[ThiI] sulfurtransferase (MNXR48815_i), EC 2.8.1.7
   L-cysteine zwitterion + [Enzyme]-cysteine ⇌ L-alanine zwitterion + [Enzyme]-S-sulfanylcysteine  (intracellular)
   Genes: CDSE_0490

2. ATP:4-amino-2-methyl-5-phosphomethylpyrimidine phosphotransferase (MNXR55840_i), EC 2.7.4.7
   2-Methyl-4-amino-5-hydroxymethylpyrimidine diphosphate + ADP ⇌ ATP + 4-amino-2-methyl-5-phosphonatomethylpyrimidine(2-)  (intracellular)
   Genes: CDSE_0275

3. ATP:4-amino-5-hydroxymethyl-2-methylpyrimidine 5-phosphotransferase (MNXR2985_i), EC 2.7.1.49
   H(+) + ADP + 4-amino-2-methyl-5-phosphonatomethylpyrimidine(2-) ⇌ ATP + 4-amino-5-hydroxymethyl-2-methylpyrimidine  (intracellular)
   Genes: CDSE_0275

4. 2-methyl-4-amino-5-hydroxymethylpyrimidine-diphosphate:4-methyl-5-(2-phosphoethyl)-thiazole 2-methyl-4-aminopyridine-5-methenyltransferase (MNXR55960_i), EC 2.5.1.3
   H(+) + 2-Methyl-4-amino-5-hydroxymethylpyrimidine diphosphate + 4-methyl-5-(2-phosphonatooxyethyl)thiazole(2-) ⇌ diphosphate(3-) + thiamine(1+) monophosphate(2-)  (intracellular)
   Genes: CDSE_0055

5. ATP:thiamin-phosphate phosphotransferase (MNXR55959_i), EC 2.7.4.16
   ATP + thiamine(1+) monophosphate(2-) ⇌ ADP + Thiamine diphosphate  (intracellular)
   Genes: CDSE_0518

6. Thiamin diphosphate phosphohydrolase (MNXR55934_i), EC 3.6.1.15
   H2O + Thiamine diphosphate ⇌ H(+) + thiamine(1+) monophosphate(2-) + phosphate  (intracellular)
   Genes: CDSE_0518

7. 1-Deoxy-D-xylulose-5-phosphate pyruvate-lyase (carboxylating) (MNXR1819_i), EC 2.2.1.7
   H(+) + pyruvate + D-glyceraldehyde 3-phosphate ⇌ CO(2) + 1-deoxy-D-xylulose 5-phosphate(2-)  (intracellular)
   Genes: CDSE_0637

Genes: CDSE_0518, CDSE_0490, CDSE_0275, CDSE_0055, CDSE_0637